mitocore_v1.01 (Rmayana/frontier-research-harness): Fatty acid oxidation
Organism: an organism or community that the file does not name
10 reactions.
The model file names no subsystems; reactions are grouped by the subsystem or pathway that their identifiers have in BiGG, VMH, KEGG or MetaCyc, so a group may be only a fragment of its pathway.

1. medium acyl-CoA dehydrogenase
   Lauroyl-CoA + Ubiquinone -> Ubiquinol + 2-trans-Dodecenoyl-CoA  (mitochondrion)

2. medium acyl-CoA dehydrogenase
   Decanoyl-CoA + Ubiquinone -> Ubiquinol + trans-Dec-2-enoyl-CoA  (mitochondrion)

3. medium acyl-CoA dehydrogenase
   CoA + 3-Oxooctanoyl-CoA <-> Hexanoyl-CoA + Acetyl-CoA  (mitochondrion)

4. medium acyl-CoA dehydrogenase
   Hexanoyl-CoA + Ubiquinone -> trans-Hex-2-enoyl-CoA + Ubiquinol  (mitochondrion)

5. enoyl CoA hydratase
   trans-Hex-2-enoyl-CoA + H2O <-> (S)-Hydroxyhexanoyl-CoA  (mitochondrion)

6. medium acyl-CoA dehydrogenase
   CoA + 3-Oxohexanoyl-CoA <-> Acetyl-CoA + Butanoyl-CoA  (mitochondrion)

7. R_FA160ACPH
   H2O + Palmitoyl-ACP -> H + acyl carrier protein + Hexadecanoic acid  (cytosol)

8. medium acyl-CoA dehydrogenase
   Octanoyl-CoA + Ubiquinone -> trans-Oct-2-enoyl-CoA + Ubiquinol  (mitochondrion)

9. mitochondrial trans-2-enoyl-CoA reductase
   H + NADPH + trans-Oct-2-enoyl-CoA -> NADP + Octanoyl-CoA  (mitochondrion)

10. enoyl CoA hydratase
   trans-Oct-2-enoyl-CoA + H2O <-> (S)-3-Hydroxyoctanoyl-CoA  (mitochondrion)